3C02 (sirno/niche_expansion_data): Glutamate metabolism
Organism: an organism or community that the file does not name
6 reactions and 10 genes.
The model file names no subsystems; reactions are grouped by the subsystem or pathway that their identifiers have in BiGG, VMH, KEGG or MetaCyc, so a group may be only a fragment of its pathway.

reaction | equation | compartment | EC | gene rule | PMID
Glutaminase | L-Glutamine + H2O -> L-Glutamate + Ammonium | periplasm | 6.3.5.5 | SEED_fig_666_1483_peg_3675 | -
Glutamine synthetase | ATP + L-Glutamate + Ammonium -> ADP + L-Glutamine + H+ + Phosphate | cytosol | 6.3.1.2 | SEED_fig_666_1483_peg_1503 | -
Glutaminase | L-Glutamine + H2O -> L-Glutamate + Ammonium | cytosol | 6.3.5.5 | SEED_fig_666_1483_peg_1256 or SEED_fig_666_1483_peg_3112 | -
Glutamate dehydrogenase  NAD | L-Glutamate + H2O + Nicotinamide adenine dinucleotide -> 2-Oxoglutarate + H+ + Nicotinamide adenine dinucleotide - reduced + Ammonium | cytosol | 1.4.1.4 | SEED_fig_666_1483_peg_1876 | -
Glutamate synthase  NADH2 | 2-Oxoglutarate + L-Glutamine + H+ + Nicotinamide adenine dinucleotide - reduced -> 2 L-Glutamate + Nicotinamide adenine dinucleotide | cytosol | 1.4.1.14 | SEED_fig_666_1483_peg_2147 or SEED_fig_666_1483_peg_3173 | -
Glutamate synthase (NADPH) | 2-Oxoglutarate + L-Glutamine + H+ + Nicotinamide adenine dinucleotide phosphate - reduced -> 2 L-Glutamate + Nicotinamide adenine dinucleotide phosphate | cytosol | 1.4.1.13 | SEED_fig_666_1483_peg_2145 or SEED_fig_666_1483_peg_2148 or SEED_fig_666_1483_peg_3173 or (SEED_fig_666_1483_peg_2145 and SEED_fig_666_1483_peg_2146) or (SEED_fig_666_1483_peg_2147 and SEED_fig_666_1483_peg_2148) | -

Genes: SEED_fig_666_1483_peg_1503, SEED_fig_666_1483_peg_1876, SEED_fig_666_1483_peg_1256, SEED_fig_666_1483_peg_3112, SEED_fig_666_1483_peg_3675, SEED_fig_666_1483_peg_2147, SEED_fig_666_1483_peg_3173, SEED_fig_666_1483_peg_2145, SEED_fig_666_1483_peg_2148, SEED_fig_666_1483_peg_2146